One subsystem of AGORA2 Leptotrichia wadei KA00185, a genome-scale metabolic model of Leptotrichia wadei KA00185, version 2.01: 6 reactions and 4 genes.
Reactions are grouped by the subsystem they have in other AGORA2 strains.

1. N-acetylglutamate synthase, EC 2.3.1.1
   Acetyl-CoA + L-glutamate → N-acetyl-L-glutamate(2-) + CoA + H+  (cytoplasm)
   Genes: HMPREF3180_RS01290

2. N-acetyl-g-glutamyl-phosphate reductase, EC 1.2.1.38
   2-acetamido-5-oxopentanoate + NADP+ + phosphate ⇌ N-acetyl-L-gamma-glutamyl phosphate(3-) + H+ + NADPH  (cytoplasm)
   Genes: HMPREF3180_RS01295

3. L-Glutamate 5-Semialdehyde Dehydratase (Spontaneous)
   L-Glutamate 5-semialdehyde → 1-Pyrroline-5-carboxylate + H2O + H+  (cytoplasm)

4. ornithine carbamoyltransferase, EC 2.1.3.3
   Carbamoyl phosphate + Ornithine ⇌ L-citrulline + H+ + phosphate  (cytoplasm)
   Genes: HMPREF3180_RS01270

5. Ornithine Decarboxylase, EC 4.1.1.17
   H+ + Ornithine → CO2 + Putrescine  (cytoplasm)

6. Spermidine Synthase, EC 2.5.1.16
   S-Adenosylmethioninamine + Putrescine → 5-Methylthioadenosine + H+ + Spermidine  (cytoplasm)
   Genes: HMPREF3180_RS08790

Subsystem: Urea cycle